Arnold2014_fum2_Cold_Loopless_Cyclic (HAHerrmann/FluxSamplingCol0Fum2): lysine synthesis
Organism: Arabidopsis thaliana
7 reactions and 11 genes.

1. Asp-SeA dehydrogenase (Asp-SeADH_h), EC 1.2.1.11
   Aspartyl-4-phosphate + H+, proton + NADPH → NADP+ + Orthophosphate + Aspartate 4-semialdehyde  (chloroplast)
   Genes: 2*(AT1G14810)

2. DHD synthase (DHDS_h), EC 4.2.1.52
   Pyruvate + Aspartate 4-semialdehyde → 2,3-Dihydrodipicolinate + 2 H2O, water + H+, proton  (chloroplast)
   Genes: DHDPS2 or DHDPS1

3. DHD reductase (DHDRNAD_h), EC 1.3.1.26, 1.17.1.8
   NADH + H+, proton + 2,3-Dihydrodipicolinate → NAD+ + 2,3,4,5-Tetrahydrodipicolinate  (chloroplast)
   Genes: CRR1 or AT3G59890 or AT2G44040 Closed in the default model.

4. DAP aminotransferase (DAPAT_h), EC 2.6.1.83
   H+, proton + Glutamate + 2,3,4,5-Tetrahydrodipicolinate + H2O, water → alpha-Ketoglutarate, 2-Oxoglutarate + Diaminopimelate  (chloroplast)
   Genes: 2*(AGD2)

5. DAP epimerase (DAPE_h), EC 5.1.1.7
   Diaminopimelate → meso-Diaminopimelate  (chloroplast)
   Genes: AT3G53580

6. DAP decarboxylase (DAPDC_h), EC 4.1.1.20
   meso-Diaminopimelate + H+, proton → CO2, carbon dioxide + Lysine  (chloroplast)
   Genes: AT3G14390 or AT5G11880

7. DHD reductase (DHDRNADP_h), EC 1.3.1.26, 1.17.1.8
   H+, proton + NADPH + 2,3-Dihydrodipicolinate → NADP+ + 2,3,4,5-Tetrahydrodipicolinate  (chloroplast)
   Genes: CRR1 or AT3G59890 or AT2G44040